Starch and sucrose metabolism in Clostridium sp. SS2/1
Subsystem of MegaModel for ASV00190;seqs=154591;samples=417 from 1 members (ModelSEED/MicrobiomeNotebooks), a genome-scale metabolic model of Clostridium sp. SS2/1. It holds 5 reactions and 7 genes.
The model file names no subsystems; reactions are grouped by the subsystem or pathway that their identifiers have in BiGG, VMH, KEGG or MetaCyc, so a group may be only a fragment of its pathway.

1. 1,4-beta-D-Glucan glucohydrolase (BGLA), EC 3.2.1.21
   cellobiose + Water → 2 D-glucose  (cytosol)
   Genes: (411484.7.peg.14 and 411484.7.peg.814) or 411484.7.peg.2868

2. beta-glucosidase (methyl-alpha-D-glucoside) (MADGBG), EC 3.2.1.21
   alpha-Methyl-D-glucoside + Water ⇌ methanol + D-glucose  (cytosol)
   Genes: (411484.7.peg.14 and 411484.7.peg.814) or 411484.7.peg.2868

3. beta-glucosidase (MBDGBG), EC 3.2.1.21
   beta-Methylglucoside + Water ⇌ D-glucose + methanol  (cytosol)
   Genes: (411484.7.peg.14 and 411484.7.peg.814) or 411484.7.peg.2868

4. Glycogen phosphorylase (GLCP3), EC 2.4.1.1
   Glycogen + proton + hydrogenphosphate ⇌ glycogen(n-1) + D-Glucose 1-phosphate  (cytosol)
   Genes: 411484.7.peg.1366 or 411484.7.peg.638

5. maltose-6-phosphate hydrolase (MALT6PH), EC 3.2.1.122
   Maltose 6-phosphate + Water → D-Glucose 6-phosphate + D-glucose  (cytosol)
   Genes: 411484.7.peg.1163 and 411484.7.peg.1168